Gut microbiome atlas model msp_0062: Starch and sucrose metabolism
Organism: Odoribacter splanchnicus (metagenomic species pangenome msp_0062)
20 reactions.
The model file names no subsystems; reactions are grouped by the subsystem or pathway that their identifiers have in BiGG, VMH, KEGG or MetaCyc, so a group may be only a fragment of its pathway.

1. beta-D-Glucoside glucohydrolase, EC 3.2.1.21
   H2O + CELB -> 2 beta-D-Glucose  (cytosol)

2. 1,4-beta-D-Glucan glucohydrolase, EC 3.2.1.74, 3.2.1.21
   H2O + CELB -> 2 D-Glucose  (cytosol)

3. Amylomaltase (maltotriose), EC 2.4.1.25
   Maltose + Amylotriose <-> D-Glucose + Maltotetraose  (cytosol)

4. Amylomaltase (maltotetraose), EC 2.4.1.25
   Maltose + Maltotetraose <-> D-Glucose + Maltopentaose  (cytosol)

5. Amylomaltase (maltopentaose), EC 2.4.1.25
   Maltose + Maltopentaose <-> D-Glucose + Maltohexaose  (cytosol)

6. UDP-D-glucuronate carboxy-lyase, EC 4.1.1.35
   H+ + UDPglucuronate <-> CO2 + UDP-xylose  (cytosol)

7. UDPglucuronate 4-epimerase, EC 5.1.3.6
   UDPglucuronate <-> UDPgalacturonate  (cytosol)

8. beta-D-Glucose 1-phosphate 1,6-phosphomutase, EC 5.4.2.6
   beta-D-Glucose 1-phosphate <-> beta-D-Glucose 6-phosphate  (cytosol)

9. Protein-N(pai)-phosphohistidine:sugar N(pai)-phosphotransferase, EC 2.7.1.69
   H+ + Sucrose + Protein N-pros-phosphohistidine -> 6-Phosphosucrose + Protein histidine  (cytosol)

10. Dextrin 6-alpha-D-glucanohydrolase, EC 3.2.1.33
   H2O + Starch -> D-Glucose + Amylose  (cytosol)

11. 1,4-alpha-D-Glucan:orthophosphate alpha-D-glucosyltransferase, EC 2.4.1.1
   Phosphate + H+ + Starch <-> Glucose-1-phosphate + Amylose  (cytosol)

12. ATP:alpha-D-glucose-1-phosphate adenyltransferase, EC 2.7.7.27
   ATP + Glucose-1-phosphate <-> PPi + ADPglucose  (cytosol)

13. CTP:D-glucose-1-phosphate cytidylyltransferase, EC 2.7.7.33
   CTP + Glucose-1-phosphate <-> PPi + CDP-glucose  (cytosol)

14. Cyclomaltodextrin dextrin-hydrolase (decyclizing), EC 3.2.1.54
   H2O + Cyclomaltodextrin -> Maltodextrin  (cytosol)

15. D-Glucoside glucohydrolase, EC 3.2.1.21
   H2O + D-Glucoside -> D-Glucose + ROH  (cytosol)

16. 1,4-alpha-D-Glucan maltohydrolase, EC 3.2.1.2
   Starch -> 4 D-Glucose + Maltose  (cytosol)

17. alpha-D-Glucoside glucohydrolase, EC 3.2.1.20
   H2O + Maltose -> 2 D-Glucose  (cytosol)

18. Maltose alpha-D-glucosylmutase, EC 5.4.99.16
   Maltose <-> TRHL  (cytosol)

19. rxn11965, EC 2.7.1.69
   H+ + TRHL + Protein N-pros-phosphohistidine -> Trehalose 6-phosphate + Protein histidine  (cytosol)

20. Protein-N(pai)-phosphohistidine:sugar N(pai)-phosphotransferase, EC 2.7.1.69
   H+ + Maltose + Protein N-pros-phosphohistidine -> maltose-6-phosphate + Protein histidine  (cytosol)